One subsystem of AGORA2 Streptococcus pneumoniae TCH8431 19A, a genome-scale metabolic model of Streptococcus pneumoniae TCH8431 19A, version 2.01: 92 reactions and 3 genes.

1. 10-methyl-undecanoyl-ACPmalonyl-[acyl-carrier-protein] C-acyltransferase (decarboxylating), EC 2.3.1.41
   10-methyl-undecanoyl-ACP + H+ + Malonyl-[acyl-carrier protein] => 12-methyl-3-oxo-tridecanoyl-ACP + acyl carrier protein + CO2  (cytosol)
   Genes: HMPREF0837_RS03480 and HMPREF0837_RS03455

2. 12-methyl-3-oxo-tridecanoyl-ACPNADP+ oxidoreductase, EC 1.1.1.100
   12-methyl-3-oxo-tridecanoyl-ACP + H+ + NADPH <=> 12-methyl-3-hydroxy-tridecanoyl-ACP + NADP+  (cytosol)
   Genes: HMPREF0837_RS03475

3. 12-methyl-tridecanoyl-ACPmalonyl-[acyl-carrier-protein] C-acyltransferase (decarboxylating), EC 2.3.1.41
   12-methyl-tridecanoyl-ACP + H+ + Malonyl-[acyl-carrier protein] => 14-methyl-3-oxo-pentadecanoyl-ACP + acyl carrier protein + CO2  (cytosol)
   Genes: HMPREF0837_RS03480 and HMPREF0837_RS03455

4. 14-methyl-3-oxo-pentadecanoyl-ACPNADP+ oxidoreductase, EC 1.1.1.100
   14-methyl-3-oxo-pentadecanoyl-ACP + H+ + NADPH <=> 14-methyl-3-hydroxy-pentadecanoyl-ACP + NADP+  (cytosol)
   Genes: HMPREF0837_RS03475

5. 2-methylpropionyl-ACPmalonyl-[acyl-carrier-protein] C-acyltransferase (decarboxylating), EC 2.3.1.41
   2-methylpropionyl-ACP,isobutyryl-ACP + H+ + Malonyl-[acyl-carrier protein] => 4-methyl-3-oxo-pentanoyl-ACP + acyl carrier protein + CO2  (cytosol)
   Genes: HMPREF0837_RS03480 and HMPREF0837_RS03455

6. 4-methyl-3-oxo-pentanoyl-ACPNADP+ oxidoreductase, EC 1.1.1.100
   4-methyl-3-oxo-pentanoyl-ACP + H+ + NADPH <=> 4-methyl-3-hydroxy-pentanoyl-ACP + NADP+  (cytosol)
   Genes: HMPREF0837_RS03475

7. 3-methylbutanoyl-ACPmalonyl-[acyl-carrier-protein] C-acyltransferase (decarboxylating), EC 2.3.1.41
   3-methylbutanoyl-ACP,isovaleryl-ACP + H+ + Malonyl-[acyl-carrier protein] => 5-methyl-3-oxo-hexanoyl-ACP + acyl carrier protein + CO2  (cytosol)
   Genes: HMPREF0837_RS03480 and HMPREF0837_RS03455

8. 5-methyl-3-oxo-hexanoyl-ACPNADP+ oxidoreductase, EC 1.1.1.100
   5-methyl-3-oxo-hexanoyl-ACP + H+ + NADPH <=> 5-methyl-3-hydroxy-hexanoyl-ACP + NADP+  (cytosol)
   Genes: HMPREF0837_RS03475

9. 5-methyl-3-hydroxy-hexanoyl-ACP hydro-lyase, EC 4.2.1.59
   5-methyl-3-hydroxy-hexanoyl-ACP => 5-methyl-trans-hex-2-enoyl-ACP + H2O  (cytosol)

10. 5mthex2eACP[c][e]:nad[c]P+ oxidoreductase (A-specific), EC 1.3.1.10
   5-methyl-trans-hex-2-enoyl-ACP + H+ + NADPH => 5-methyl-hexanoyl-ACP + NADP+  (cytosol)

11. 5-methyl-hexanoyl-ACPmalonyl-[acyl-carrier-protein] C-acyltransferase (decarboxylating), EC 2.3.1.41
   5-methyl-hexanoyl-ACP + H+ + Malonyl-[acyl-carrier protein] => 7-methyl-3-oxo-octanoyl-ACP + acyl carrier protein + CO2  (cytosol)
   Genes: HMPREF0837_RS03480 and HMPREF0837_RS03455

12. 7-methyl-3-oxo-octanoyl-ACPNADP+ oxidoreductase, EC 1.1.1.100
   7-methyl-3-oxo-octanoyl-ACP + H+ + NADPH <=> 7-methyl-3-hydroxy-octanoyl-ACP + NADP+  (cytosol)
   Genes: HMPREF0837_RS03475

13. 7-methyl-3-hydroxy-octanoyl-ACP hydro-lyase, EC 4.2.1.59
   7-methyl-3-hydroxy-octanoyl-ACP => 7-methyl-trans-oct-2-enoyl-ACP + H2O  (cytosol)

14. 7mtoct2eACP[c][e]:nad[c]P+ oxidoreductase (A-specific), EC 1.3.1.10
   7-methyl-trans-oct-2-enoyl-ACP + H+ + NADPH => 7-methyl-octanoyl-ACP + NADP+  (cytosol)

15. 7-methyl-octanoyl-ACPmalonyl-[acyl-carrier-protein] C-acyltransferase (decarboxylating), EC 2.3.1.41
   7-methyl-octanoyl-ACP + H+ + Malonyl-[acyl-carrier protein] => 9-methyl-3-oxo-decanoyl-ACP + acyl carrier protein + CO2  (cytosol)
   Genes: HMPREF0837_RS03455 and HMPREF0837_RS03480

16. 9-methyl-3-oxo-decanoyl-ACPNADP+ oxidoreductase, EC 1.1.1.100
   9-methyl-3-oxo-decanoyl-ACP + H+ + NADPH <=> 9-methyl-3-hydroxy-decanoyl-ACP + NADP+  (cytosol)
   Genes: HMPREF0837_RS03475

17. 9-methyl-3-hydroxy-decanoyl-ACP hydro-lyase, EC 4.2.1.59
   9-methyl-3-hydroxy-decanoyl-ACP => 9-methyl-trans-dec-2-enoyl-ACP + H2O  (cytosol)

18. 9-methyl-trans-dec-2-enoyl-ACPNAD+ oxidoreductase (A-specific), EC 1.3.1.9
   9-methyl-trans-dec-2-enoyl-ACP + H+ + NADH => 9-methyl-decanoyl-ACP + NAD+  (cytosol)

19. 9-methyl-decanoyl-ACPmalonyl-[acyl-carrier-protein] C-acyltransferase (decarboxylating), EC 2.3.1.41
   9-methyl-decanoyl-ACP + H+ + Malonyl-[acyl-carrier protein] => 11-methyl-3-oxo-dodecanoyl-ACP + acyl carrier protein + CO2  (cytosol)
   Genes: HMPREF0837_RS03480 and HMPREF0837_RS03455

20. 11-methyl-3-oxo-dodecanoyl-ACPNADP+ oxidoreductase, EC 1.1.1.100
   11-methyl-3-oxo-dodecanoyl-ACP + H+ + NADPH <=> 11-methyl-3-hydroxy-dodecanoyl-ACP + NADP+  (cytosol)
   Genes: HMPREF0837_RS03475

21. 11-methyl-3-hydroxy-dodecanoyl-ACP hydro-lyase, EC 4.2.1.59
   11-methyl-3-hydroxy-dodecanoyl-ACP => 11-methyl-trans-dodec-2-enoyl-ACP + H2O  (cytosol)

22. 11-methyl-trans-dodec-2-enoyl-ACPNAD+ oxidoreductase (A-specific), EC 1.3.1.9
   11-methyl-trans-dodec-2-enoyl-ACP + H+ + NADH => 11-methyl-dodecanoyl-ACP + NAD+  (cytosol)

23. 11-methyl-dodecanoyl-ACPmalonyl-[acyl-carrier-protein] C-acyltransferase (decarboxylating), EC 2.3.1.41
   11-methyl-dodecanoyl-ACP + H+ + Malonyl-[acyl-carrier protein] => 13-methyl-3-oxo-tetra-decanoyl-ACP + acyl carrier protein + CO2  (cytosol)
   Genes: HMPREF0837_RS03480 and HMPREF0837_RS03455

24. 13-methyl-3-oxo-tetra-decanoyl-ACPNADP+ oxidoreductase, EC 1.1.1.100
   13-methyl-3-oxo-tetra-decanoyl-ACP + H+ + NADPH <=> 13-methyl-3-hydroxy-tetra-decanoyl-ACP + NADP+  (cytosol)
   Genes: HMPREF0837_RS03475

25. 13-methyl-3-hydroxy-tetra-decanoyl-ACP hydro-lyase, EC 4.2.1.59
   13-methyl-3-hydroxy-tetra-decanoyl-ACP => 13-methyl-trans-tetra-dec-2-enoyl-ACP + H2O  (cytosol)

26. 13-methyl-trans-tetra-dec-2-enoyl-ACPNAD+ oxidoreductase (A-specific), EC 1.3.1.9
   13-methyl-trans-tetra-dec-2-enoyl-ACP + H+ + NADH => 13-methyl-tetra-decanoyl-ACP + NAD+  (cytosol)

27. 13-methyl-tetra-decanoyl-ACPmalonyl-[acyl-carrier-protein] C-acyltransferase (decarboxylating), EC 2.3.1.41
   13-methyl-tetra-decanoyl-ACP + H+ + Malonyl-[acyl-carrier protein] => 15-methyl-3-oxo-hexa-decanoyl-ACP + acyl carrier protein + CO2  (cytosol)
   Genes: HMPREF0837_RS03455 and HMPREF0837_RS03480

28. 15-methyl-3-oxo-hexa-decanoyl-ACPNADP+ oxidoreductase, EC 1.1.1.100
   15-methyl-3-oxo-hexa-decanoyl-ACP + H+ + NADPH <=> 15-methyl-3-hydroxy-hexa-decanoyl-ACP + NADP+  (cytosol)
   Genes: HMPREF0837_RS03475

29. 15-methyl-3-hydroxy-hexa-decanoyl-ACP hydro-lyase, EC 4.2.1.59
   15-methyl-3-hydroxy-hexa-decanoyl-ACP => 15-methyl-trans-hexa-dec-2-enoyl-ACP + H2O  (cytosol)

30. 15mtpalm2eACP[c][e]:nad[c]P+ oxidoreductase (A-specific), EC 1.3.1.10
   15-methyl-trans-hexa-dec-2-enoyl-ACP + H+ + NADPH => 15-methyl-hexa-decanoyl-ACP + NADP+  (cytosol)

31. 4-methyl-3-oxo-hexanoyl-ACPmalonyl-[acyl-carrier-protein] C-acyltransferase (decarboxylating), EC 2.3.1.41
   2-methylbutanoyl-ACP,2-methylbutyryl-ACP + H+ + Malonyl-[acyl-carrier protein] => 4-methyl-3-oxo-hexanoyl-ACP + acyl carrier protein + CO2  (cytosol)
   Genes: HMPREF0837_RS03480 and HMPREF0837_RS03455

32. 4-methyl-3-oxo-hexanoyl-ACPNADP+ oxidoreductase, EC 1.1.1.100
   4-methyl-3-oxo-hexanoyl-ACP + H+ + NADPH <=> 4-methyl-3-hydroxy-hexanoyl-ACP + NADP+  (cytosol)
   Genes: HMPREF0837_RS03475

33. 4-methyl-3-hydroxy-hexanoyl-ACP hydro-lyase, EC 4.2.1.59
   4-methyl-3-hydroxy-hexanoyl-ACP => 4-methyl-trans-hex-2-enoyl-ACP + H2O  (cytosol)

34. 4mthex2eACP[c][e]:nad[c]P+ oxidoreductase (A-specific), EC 1.3.1.10
   4-methyl-trans-hex-2-enoyl-ACP + H+ + NADPH => 4-methyl-hexanoyl-ACP + NADP+  (cytosol)

35. 4-methyl-hexanoyl-ACPmalonyl-[acyl-carrier-protein] C-acyltransferase (decarboxylating), EC 2.3.1.41
   4-methyl-hexanoyl-ACP + H+ + Malonyl-[acyl-carrier protein] => 6-methyl-3-oxo-octanoyl-ACP + acyl carrier protein + CO2  (cytosol)
   Genes: HMPREF0837_RS03480 and HMPREF0837_RS03455

36. 6-methyl-3-oxo-octanoyl-ACPNADP+ oxidoreductase, EC 1.1.1.100
   6-methyl-3-oxo-octanoyl-ACP + H+ + NADPH <=> 6-methyl-3-hydroxy-octanoyl-ACP + NADP+  (cytosol)
   Genes: HMPREF0837_RS03475

37. 6-methyl-3-hydroxy-octanoyl-ACP hydro-lyase, EC 4.2.1.59
   6-methyl-3-hydroxy-octanoyl-ACP => 6-methyl-trans-oct-2-enoyl-ACP + H2O  (cytosol)

38. 6-methyl-trans-oct-2-enoyl-ACPNAD+ oxidoreductase (A-specific), EC 1.3.1.9
   6-methyl-trans-oct-2-enoyl-ACP + H+ + NADH => 6-methyl-octanoyl-ACP + NAD+  (cytosol)

39. 6-methyl-octanoyl-ACPmalonyl-[acyl-carrier-protein] C-acyltransferase (decarboxylating), EC 2.3.1.41
   6-methyl-octanoyl-ACP + H+ + Malonyl-[acyl-carrier protein] => 8-methyl-3-oxo-decanoyl-ACP + acyl carrier protein + CO2  (cytosol)
   Genes: HMPREF0837_RS03480 and HMPREF0837_RS03455

40. 8-methyl-3-oxo-decanoyl-ACPNADP+ oxidoreductase, EC 1.1.1.100
   8-methyl-3-oxo-decanoyl-ACP + H+ + NADPH <=> 8-methyl-3-hydroxy-decanoyl-ACP + NADP+  (cytosol)
   Genes: HMPREF0837_RS03475

41. 8-methyl-3-hydroxy-decanoyl-ACP hydro-lyase, EC 4.2.1.59
   8-methyl-3-hydroxy-decanoyl-ACP => 8-methyl-trans-dec-2-enoyl-ACP + H2O  (cytosol)

42. 8-methyl-trans-dec-2-enoyl-ACPNAD+ oxidoreductase (A-specific), EC 1.3.1.9
   8-methyl-trans-dec-2-enoyl-ACP + H+ + NADH => 8-methyl-decanoyl-ACP + NAD+  (cytosol)

43. 8-methyl-decanoyl-ACPmalonyl-[acyl-carrier-protein] C-acyltransferase (decarboxylating), EC 2.3.1.41
   8-methyl-decanoyl-ACP + H+ + Malonyl-[acyl-carrier protein] => 10-methyl-3-oxo-dodecanoyl-ACP + acyl carrier protein + CO2  (cytosol)
   Genes: HMPREF0837_RS03455 and HMPREF0837_RS03480

44. 10-methyl-3-oxo-dodecanoyl-ACPNADP+ oxidoreductase, EC 1.1.1.100
   10-methyl-3-oxo-dodecanoyl-ACP + H+ + NADPH <=> 10-methyl-3-hydroxy-dodecanoyl-ACP + NADP+  (cytosol)
   Genes: HMPREF0837_RS03475

45. 10-methyl-3-hydroxy-dodecanoyl-ACP hydro-lyase, EC 4.2.1.59
   10-methyl-3-hydroxy-dodecanoyl-ACP => 10-methyl-trans-dodec-2-enoyl-ACP + H2O  (cytosol)

46. 10mtddec2eACP[c][e]:nad[c]P+ oxidoreductase (A-specific), EC 1.3.1.10
   10-methyl-trans-dodec-2-enoyl-ACP + H+ + NADPH => 10-methyl-dodecanoyl-ACP + NADP+  (cytosol)

47. 10-methyl-dodecanoyl-ACPmalonyl-[acyl-carrier-protein] C-acyltransferase (decarboxylating), EC 2.3.1.41
   10-methyl-dodecanoyl-ACP + H+ + Malonyl-[acyl-carrier protein] => 12-methyl-3-oxo-tetra-decanoyl-ACP + acyl carrier protein + CO2  (cytosol)
   Genes: HMPREF0837_RS03480 and HMPREF0837_RS03455

48. 12-methyl-3-oxo-tetra-decanoyl-ACPNADP+ oxidoreductase, EC 1.1.1.100
   12-methyl-3-oxo-tetra-decanoyl-ACP + H+ + NADPH <=> 12-methyl-3-hydroxy-tetra-decanoyl-ACP + NADP+  (cytosol)
   Genes: HMPREF0837_RS03475

49. 12-methyl-3-hydroxy-tetra-decanoyl-ACP hydro-lyase, EC 4.2.1.59
   12-methyl-3-hydroxy-tetra-decanoyl-ACP => 12-methyl-trans-tetra-dec-2-enoyl-ACP + H2O  (cytosol)

50. 12-methyl-trans-tetra-dec-2-enoyl-ACPNAD+ oxidoreductase (A-specific), EC 1.3.1.9
   12-methyl-trans-tetra-dec-2-enoyl-ACP + H+ + NADH => 12-methyl-tetra-decanoyl-ACP + NAD+  (cytosol)

51. 12-methyl-tetra-decanoyl-ACPmalonyl-[acyl-carrier-protein] C-acyltransferase (decarboxylating), EC 2.3.1.41
   12-methyl-tetra-decanoyl-ACP + H+ + Malonyl-[acyl-carrier protein] => 14-methyl-3-oxo-hexa-decanoyl-ACP + acyl carrier protein + CO2  (cytosol)
   Genes: HMPREF0837_RS03455 and HMPREF0837_RS03480

52. 14-methyl-3-oxo-hexa-decanoyl-ACPNADP+ oxidoreductase, EC 1.1.1.100
   14-methyl-3-oxo-hexa-decanoyl-ACP + H+ + NADPH <=> 14-methyl-3-hydroxy-hexa-decanoyl-ACP + NADP+  (cytosol)
   Genes: HMPREF0837_RS03475

53. 14-methyl-3-hydroxy-hexa-decanoyl-ACP hydro-lyase, EC 4.2.1.59
   14-methyl-3-hydroxy-hexa-decanoyl-ACP => 14-methyl-trans-hexa-dec-2-enoyl-ACP + H2O  (cytosol)

54. 14mtpalm2eACP[c][e]:nad[c]P+ oxidoreductase (A-specific), EC 1.3.1.10
   14-methyl-trans-hexa-dec-2-enoyl-ACP + H+ + NADPH => 14-methyl-hexa-decanoyl-ACP + NADP+  (cytosol)

55. 4-methyl-pentanoyl-ACPmalonyl-[acyl-carrier-protein] C-acyltransferase (decarboxylating), EC 2.3.1.41
   4-methyl-pentanoyl-ACP + H+ + Malonyl-[acyl-carrier protein] => 6-methyl-3-oxo-heptanoyl-ACP + acyl carrier protein + CO2  (cytosol)
   Genes: HMPREF0837_RS03455 and HMPREF0837_RS03480

56. 6-methyl-3-oxo-heptanoyl-ACPNADP+ oxidoreductase, EC 1.1.1.100
   6-methyl-3-oxo-heptanoyl-ACP + H+ + NADPH <=> 6-methyl-3-hydroxy-heptanoyl-ACP + NADP+  (cytosol)
   Genes: HMPREF0837_RS03475

57. 6-methyl-heptanoyl-ACPmalonyl-[acyl-carrier-protein] C-acyltransferase (decarboxylating), EC 2.3.1.41
   6-methyl-heptanoyl-ACP + H+ + Malonyl-[acyl-carrier protein] => 8-methyl-3-oxo-nonanoyl-ACP + acyl carrier protein + CO2  (cytosol)
   Genes: HMPREF0837_RS03455 and HMPREF0837_RS03480

58. 8-methyl-3-oxo-nonanoyl-ACPNADP+ oxidoreductase, EC 1.1.1.100
   8-methyl-3-oxo-nonanoyl-ACP + H+ + NADPH <=> 8-methyl-3-hydroxy-nonanoyl-ACP + NADP+  (cytosol)
   Genes: HMPREF0837_RS03475

59. 8-methyl-nonanoyl-ACPmalonyl-[acyl-carrier-protein] C-acyltransferase (decarboxylating), EC 2.3.1.41
   8-methyl-nonanoyl-ACP + H+ + Malonyl-[acyl-carrier protein] => 10-methyl-3-oxo-undecanoyl-ACP + acyl carrier protein + CO2  (cytosol)
   Genes: HMPREF0837_RS03455 and HMPREF0837_RS03480

60. 10-methyl-3-oxo-undecanoyl-ACPNADP+ oxidoreductase, EC 1.1.1.100
   10-methyl-3-oxo-undecanoyl-ACP + H+ + NADPH <=> 10-methyl-3-hydroxy-undecanoyl-ACP + NADP+  (cytosol)
   Genes: HMPREF0837_RS03475

61. beta-ketoacyl-ACP synthase, EC 2.3.1.41
   Acetyl-ACP + H+ + Malonyl-[acyl-carrier protein] => acyl carrier protein + Acetoacetyl-ACP + CO2  (cytosol)
   Genes: HMPREF0837_RS03480 and HMPREF0837_RS03455

62. 3-oxoacyl-[acyl-carrier-protein] reductase (n-C4:0), EC 1.1.1.100
   Acetoacetyl-ACP + H+ + NADPH <=> (3R)-3-Hydroxyacyl-[acyl-carrier protein] + NADP+  (cytosol)
   Genes: HMPREF0837_RS03475

63. 3-hydroxyacyl-[acyl-carrier-protein] dehydratase (n-C4:0), EC 4.2.1.59
   (3R)-3-Hydroxyacyl-[acyl-carrier protein] => But-2-enoyl-[acyl-carrier protein] + H2O  (cytosol)

64. enoyl-[acyl-carrier-protein] reductase (NADH) (n-C4:0), EC 1.3.1.9
   But-2-enoyl-[acyl-carrier protein] + H+ + NADH => Butyryl-ACP (n-C4:0ACP) + NAD+  (cytosol)

65. 3-oxoacyl-[acyl-carrier-protein] synthase (n-C6:0), EC 2.3.1.41
   Butyryl-ACP (n-C4:0ACP) + H+ + Malonyl-[acyl-carrier protein] => 3-Oxohexanoyl-[acyl-carrier protein] + acyl carrier protein + CO2  (cytosol)
   Genes: HMPREF0837_RS03480 and HMPREF0837_RS03455

66. 3-oxoacyl-[acyl-carrier-protein] reductase (n-C6:0), EC 1.1.1.100
   3-Oxohexanoyl-[acyl-carrier protein] + H+ + NADPH <=> (R)-3-Hydroxyhexanoyl-[acyl-carrier protein] + NADP+  (cytosol)
   Genes: HMPREF0837_RS03475

67. 3-hydroxyacyl-[acyl-carrier-protein] dehydratase (n-C6:0), EC 4.2.1.59
   (R)-3-Hydroxyhexanoyl-[acyl-carrier protein] => H2O + trans-Hex-2-enoyl-[acyl-carrier protein]  (cytosol)

68. enoyl-[acyl-carrier-protein] reductase (NADH) (n-C6:0), EC 1.3.1.9
   H+ + NADH + trans-Hex-2-enoyl-[acyl-carrier protein] => Hexanoyl-ACP (n-C6:0ACP) + NAD+  (cytosol)

69. 3-oxoacyl-[acyl-carrier-protein] synthase (n-C8:0), EC 2.3.1.41
   H+ + Hexanoyl-ACP (n-C6:0ACP) + Malonyl-[acyl-carrier protein] => 3-Oxooctanoyl-[acyl-carrier protein] + acyl carrier protein + CO2  (cytosol)
   Genes: HMPREF0837_RS03480 and HMPREF0837_RS03455

70. 3-oxoacyl-[acyl-carrier-protein] reductase (n-C8:0), EC 1.1.1.100
   3-Oxooctanoyl-[acyl-carrier protein] + H+ + NADPH <=> (R)-3-Hydroxyoctanoyl-[acyl-carrier protein] + NADP+  (cytosol)
   Genes: HMPREF0837_RS03475

71. 3-hydroxyacyl-[acyl-carrier-protein] dehydratase (n-C8:0), EC 4.2.1.59
   (R)-3-Hydroxyoctanoyl-[acyl-carrier protein] => H2O + trans-Oct-2-enoyl-[acyl-carrier protein]  (cytosol)

72. enoyl-[acyl-carrier-protein] reductase (NADH) (n-C8:0), EC 1.3.1.9
   H+ + NADH + trans-Oct-2-enoyl-[acyl-carrier protein] => NAD+ + Octanoyl-ACP (n-C8:0ACP)  (cytosol)

73. 3-oxoacyl-[acyl-carrier-protein] synthase (n-C10:0), EC 2.3.1.41
   H+ + Malonyl-[acyl-carrier protein] + Octanoyl-ACP (n-C8:0ACP) => 3-Oxodecanoyl-[acyl-carrier protein] + acyl carrier protein + CO2  (cytosol)
   Genes: HMPREF0837_RS03480 and HMPREF0837_RS03455

74. 3-oxoacyl-[acyl-carrier-protein] reductase (n-C10:0), EC 1.1.1.100
   3-Oxodecanoyl-[acyl-carrier protein] + H+ + NADPH <=> (R)-3-Hydroxydecanoyl-[acyl-carrier protein] + NADP+  (cytosol)
   Genes: HMPREF0837_RS03475

75. 3-hydroxyacyl-[acyl-carrier-protein] dehydratase (n-C10:0), EC 4.2.1.59
   (R)-3-Hydroxydecanoyl-[acyl-carrier protein] => H2O + trans-Dec-2-enoyl-[acyl-carrier protein]  (cytosol)

76. enoyl-[acyl-carrier-protein] reductase (NADH) (n-C10:0), EC 1.3.1.9
   H+ + NADH + trans-Dec-2-enoyl-[acyl-carrier protein] => Decanoyl-ACP (n-C10:0ACP) + NAD+  (cytosol)

77. 3-oxoacyl-[acyl-carrier-protein] synthase (n-C12:0), EC 2.3.1.41
   Decanoyl-ACP (n-C10:0ACP) + H+ + Malonyl-[acyl-carrier protein] => 3-Oxododecanoyl-[acyl-carrier protein] + acyl carrier protein + CO2  (cytosol)
   Genes: HMPREF0837_RS03455 and HMPREF0837_RS03480

78. 3-oxoacyl-[acyl-carrier-protein] reductase (n-C12:0), EC 1.1.1.100
   3-Oxododecanoyl-[acyl-carrier protein] + H+ + NADPH <=> (R)-3-Hydroxydodecanoyl-[acyl-carrier protein] + NADP+  (cytosol)
   Genes: HMPREF0837_RS03475

79. 3-hydroxyacyl-[acyl-carrier-protein] dehydratase (n-C12:0), EC 4.2.1.59
   (R)-3-Hydroxydodecanoyl-[acyl-carrier protein] => H2O + trans-Dodec-2-enoyl-[acyl-carrier protein]  (cytosol)

80. enoyl-[acyl-carrier-protein] reductase (NADH) (n-C12:0), EC 1.3.1.9
   H+ + NADH + trans-Dodec-2-enoyl-[acyl-carrier protein] => Dodecanoyl-ACP (n-C12:0ACP) + NAD+  (cytosol)

81. 3-oxoacyl-[acyl-carrier-protein] synthase (n-C14:0), EC 2.3.1.41
   Dodecanoyl-ACP (n-C12:0ACP) + H+ + Malonyl-[acyl-carrier protein] => 3-Oxotetradecanoyl-[acyl-carrier protein] + acyl carrier protein + CO2  (cytosol)
   Genes: HMPREF0837_RS03480 and HMPREF0837_RS03455

82. 3-oxoacyl-[acyl-carrier-protein] reductase (n-C14:0), EC 1.1.1.100
   3-Oxotetradecanoyl-[acyl-carrier protein] + H+ + NADPH <=> (R)-3-Hydroxytetradecanoyl-[acyl-carrier protein] + NADP+  (cytosol)
   Genes: HMPREF0837_RS03475

83. 3-hydroxyacyl-[acyl-carrier-protein] dehydratase (n-C14:0), EC 4.2.1.59
   (R)-3-Hydroxytetradecanoyl-[acyl-carrier protein] => H2O + trans-Tetradec-2-enoyl-[acyl-carrier protein]  (cytosol)

84. enoyl-[acyl-carrier-protein] reductase (NADH) (n-C14:0), EC 1.3.1.9
   H+ + NADH + trans-Tetradec-2-enoyl-[acyl-carrier protein] => Myristoyl-ACP (n-C14:0ACP) + NAD+  (cytosol)

85. 3-oxoacyl-[acyl-carrier-protein] synthase (n-C16:0), EC 2.3.1.41
   H+ + Malonyl-[acyl-carrier protein] + Myristoyl-ACP (n-C14:0ACP) => 3-Oxohexadecanoyl-[acyl-carrier protein] + acyl carrier protein + CO2  (cytosol)
   Genes: HMPREF0837_RS03480 and HMPREF0837_RS03455

86. 3-oxoacyl-[acyl-carrier-protein] reductase (n-C16:0), EC 1.1.1.100
   3-Oxohexadecanoyl-[acyl-carrier protein] + H+ + NADPH <=> R-3-hydroxypalmitoyl-[acyl-carrier protein] + NADP+  (cytosol)
   Genes: HMPREF0837_RS03475

87. 3-hydroxyacyl-[acyl-carrier-protein] dehydratase (n-C16:0), EC 4.2.1.59
   R-3-hydroxypalmitoyl-[acyl-carrier protein] => H2O + trans-Hexadec-2-enoyl-[acyl-carrier protein]  (cytosol)

88. enoyl-[acyl-carrier-protein] reductase (NADH) (n-C16:0), EC 1.3.1.9
   H+ + NADH + trans-Hexadec-2-enoyl-[acyl-carrier protein] => NAD+ + Palmitoyl-ACP (n-C16:0ACP)  (cytosol)

89. 3-oxoacyl-[acyl-carrier-protein] synthase (n-C18:0), EC 2.3.1.41
   H+ + Malonyl-[acyl-carrier protein] + Palmitoyl-ACP (n-C16:0ACP) => 3-Oxooctadecanoyl-[acyl-carrier protein] + acyl carrier protein + CO2  (cytosol)
   Genes: HMPREF0837_RS03480 and HMPREF0837_RS03455

90. 3-oxoacyl-[acyl-carrier-protein] reductase (n-C18:0), EC 1.1.1.100
   3-Oxooctadecanoyl-[acyl-carrier protein] + H+ + NADPH <=> (R)-3-Hydroxyoctadecanoyl-[acyl-carrier protein] + NADP+  (cytosol)
   Genes: HMPREF0837_RS03475

91. 3-hydroxyacyl-[acyl-carrier-protein] dehydratase (n-C18:0), EC 4.2.1.59
   (R)-3-Hydroxyoctadecanoyl-[acyl-carrier protein] => H2O + trans-octadec-2-enoyl-[acyl-carrier protein]  (cytosol)

92. enoyl-[acyl-carrier-protein] reductase (NADH) (n-C18:0), EC 1.3.1.9
   H+ + NADH + trans-octadec-2-enoyl-[acyl-carrier protein] => NAD+ + Octadecanoyl-ACP (n-C18:0ACP)  (cytosol)

Genes: HMPREF0837_RS03475, HMPREF0837_RS03480, HMPREF0837_RS03455

Subsystem: Fatty acid synthesis